One subsystem of AGORA2 Sarcina nov ERR2221290, a genome-scale metabolic model of Sarcina nov ERR2221290, version 2.01: 3 reactions and 5 genes.

- Holocarboxylase (biotin covalent bound to Lys residue of apoC) + ATP + Bicarbonate => ADP + Carboxybiotin-carboxyl-carrier protein + H+ + phosphate in the cytosol. biotin-carboxyl-carrier-protein:carbon-dioxide ligase (ADP-forming), encoded by ERR2221290.contigs.RAST.CDS.2415 and ERR2221290.contigs.RAST.CDS.2085 and unknown gene and ERR2221290.contigs.RAST.CDS.2413.
- ATP + CO2 + 7,8-Diaminononanoate => ADP + Dethiobiotin + 3 H+ + phosphate in the cytosol. dethiobiotin synthase (EC 6.3.3.3), encoded by ERR2221290.contigs.RAST.CDS.1184. MetaNetX MNXR1455.
- S-Adenosyl-L-methionine + Dethiobiotin + Sulfur => Biotin + 5-Deoxyadenosine + H+ + L-methionine in the cytosol. Biotin synthase (EC 2.8.1.6), encoded by ERR2221290.contigs.RAST.CDS.1185. MetaNetX MNXR81823.

Genes: ERR2221290.contigs.RAST.CDS.2415, ERR2221290.contigs.RAST.CDS.2085, ERR2221290.contigs.RAST.CDS.2413, ERR2221290.contigs.RAST.CDS.1185, ERR2221290.contigs.RAST.CDS.1184

Subsystem: Biotin metabolism